SRR9222392.asm1 (Gibbons-Lab/2021_microbiome_course_data): Exchange and demand reactions
Organism: an organism or community that the file does not name
286 reactions.

Boundary reactions, cytosol, leaves the system: 2-Octaprenyl-6-hydroxyphenol; Molybdate; Siroheme.

Boundary reactions, extracellular space, both ways: 1,4-alpha-D-glucan; 2',3'-Cyclic AMP; 2',3'-Cyclic CMP; 2',3'-Cyclic GMP; 2',3'-Cyclic UMP; 2,5-diketo-D-gluconate; 2-Aminoethylphosphonate; 2-Dehydro-3-deoxy-D-gluconate; 2-Dehydro-D-gluconate; 2 Hydroxymethyl phenol; N 2 methyl 3 5 dinitrophenyl 4 methyl 3 5 dinitroaniline; 2 methylpropanoic acid; 2-Oxobutanoate; 2-Phosphoglycolate; N N bis 3 5 dinitrotolyl amine; 3 CMP; 3 methylbutanoic acid; 3 UMP; 4-Aminobutanoate; 4-aminobenzoyl-glutamate; 4-Amino-5-hydroxymethyl-2-methylpyrimidine; 4-Hydroxy-benzyl alcohol; Trans 4 Hydroxy L proline; 5'-deoxyribose; L-alanine-L-glutamate; L-Cysteate; 4-aminobenzoate-glutamate; L Arabinitol; Acetate; Acetoacetate; Acetaldehyde; N-Acetyl-D-glucosamine; N-Acetyl-D-mannosamine; N-Acetylneuraminate; R Acetoin; Adenine; Adenosine; Ala L asp L; Ala L glu L; D-Alanine; L-Alanine; L alaninylhistidine; L alaninylleucine; L alaninylthreonine; L alaninyltryptophan; Alginate 5 units of D mannuronate completelly acetylated; D-Allose; N-Acetyl-D-glucosamine(anhydrous)N-Acetylmuramic acid; L-Arabinose; Arbutin; L-Arginine; L-Ascorbate; L-Asparagine; L-Aspartate; Biotin; Benzoate; Calcium; L-Carnosine; Cellobiose; Cys Gly; Choline; Choline sulfate; N,N'-diacetylchitobiose; Citrate; Chloride; CO2; Carbon monoxide; Coenzyme A; Co2+; Creatine cytosol; L-Carnitine; Copper; L-Cysteine; Cytidine; 2,3-dihydroxybenzoate; Diacetylchitobiose; Deoxyadenosine; DAMP; DCMP; Deoxycytidine; Dextrin; Deoxyguanosine; Diacetyl; Deoxyinosine; Deoxyribose; DTMP; DUMP; Deoxyuridine; 1-deoxy-D-xylulose; Enterochelin; Ethanolamine; Flavin adenine dinucleotide oxidized; Fe2+; Iron (Fe3+); Fe(III)dicitrate; Ferrypyoverdine P putida KT2440 specific; Fe-enterobactin; FMN C17H19N4O9P; Folate; Formate; N-Formimidoyl-L-glutamate; D-Fructose; Fumarate; Sn-Glycero-3-phosphocholine; Sn-Glycero-3-phosphoethanolamine; Glycerophosphoglycerol; Sn-Glycero-3-phospho-1-inositol; Glycerophosphoserine; Beta D-Galactose; D-Galactose; D-Galactarate; D Galactarate; Galactomannan(n=4 repeat units mannose, alpha-1,4 man); Galactomannan(n=6 repeat units mannose, alpha-1,4 man); Galactitol; D-Galacturonate; D-Glucosamine; Glycolaldehyde; D-Glucose; Alpha D-glucose; Glucomannan (n=4 repeat units, glc beta-1,4 man); Glucomannan (n=6 repeat units, glc beta-1,4 man); D-Gluconate; D-Glucuronate; L-Glutamine; L-Glutamate; Beta-1,3/1,4-glucan (Barley, n=4, Glc beta1->3,4 Glc); Beta-1,3/1,4-glucan (Barley, n=6, Glc beta1->3,4 Glc); Gly asn L; Gly asp L; Glycine; Gly glu L; Gly pro L C7H12N2O3; Glycine betaine; Glycerol 2-phosphate; Glycerol 3-phosphate; Glycerol; Glycolate; L glycinylglutamine; L glycinylglutamate; Glycylglycine; L Glycinylmethionine; Glycylphenylalanine; L glycinylserine; Guanosine; Oxidized glutathione; Reduced glutathione; Guanine; Hydrogen; Hydrogen peroxide.

Boundary reactions, extracellular space, both ways: H2O; Hydrogen sulfide; H+; Hydroxylamine; Bicarbonate; Hexanesulfonate; L-Histidine; L histidinylglycine; L histidinylhistidine; Hydroquinone; Hypoxanthine; Isobutanol; Indole 3 acetaldehyde; L-Isoleucine; Indole 3 acetate; Myo-Inositol; Inosine; Iron bound extracellular staphyloferrin A; Iron bound extracellular staphyloferrin B; Potassium; L-Lactate; Lactose; L-Leucine; Leucylleucine; Laminaribiose; L-Lysine; Alpha Methyl D glucoside; L-Malate; Maltose; Maltoheptaose; Maltohexaose; Maltotriose; Maltotetraose; D-Mannose; Mannobiose (beta-1,4); 2(alpha-D-Mannosyl)-D-glycerate; Mannotriose (beta-1,4); Beta Methylglucoside; Melibiose; Methanol; Met L ala L C8H16N2O3S; D-Methionine; L-Methionine; L methionine R oxide; L Methionine S oxide; L-methionine-R-sulfoxide; L-Methionine Sulfoxide; Magnesium; Manganese; D-Mannitol 1-phosphate; D-Mannitol; Molybdate; Methanesulfonate; (2R,4S)-2-methyl-2,3,3,4-tetrahydroxytetrahydrofuran; Nitrogen; Nicotinamide; Ammonium; NMN; Nitrite; Nitrate; Nitric oxide; O2; Octadecenoate (n-C18:1); Ornithine; Oxalate; Phenylacetaldehyde; Phenylethyl alcohol; Phenethylamine; L-Phenylalanine; Protoheme; Phosphate; (R)-Pantothenate; Propanoyl phosphate; Diphosphate; L-Proline; L-Prolinylglycine; Proline-histidine-glutamine tripeptide; Pseudouridine; Putrescine; Pyridoxine; Pyoverdine P putida specific; Alpha-D-Ribose 5-phosphate; Raffinose; D-Ribose; Riboflavin C17H20N4O6; L-Rhamnose; Sulfur; Salmochelin-S4; Salmochelin-S4-Fe-III; Salicin; D-Sorbitol; Selenate; D-Serine; L-Serine; Serine-glutamine-glycine tripeptide; Selenite; Sulfite; Sulfate; Spermidine; Staphyloferrin A; Staphyloferrin B; Succinate; Sucrose; D-Tagatose; L-tartrate; Taurine; Tetrathionate; Tagatose; Thiamin; L-Threonine; L-Threonine O-3-phosphate; Thymine; Thymidine; Trimethylamine; 2 4 6 Trinitrotoluene; Trehalose; L-Tryptophan; Thiosulfate; L-Tyrosine; Undecaprenyl diphosphate; Undecaprenyl phosphate; UDPglucose; Uracil; Urate; Urea; Uridine; L-Valine; Xanthine; Xylotriose; D-Xylose; Xylan (4 backbone units, 1 glcur side chain); Xylobiose; Zinc.